Path2Models BMID000000140770: Terpenoid backbone biosynthesis
Organism: Bartonella grahamii (strain as4aup)
12 reactions and 13 genes.
The model assigns no subsystems; reactions are grouped by the KEGG pathway of their KEGG reaction, so a group may be only a fragment of its pathway. Arrows are two-way because the pipeline did not curate directions.

1. 1-Deoxy-D-xylulose-5-phosphate pyruvate-lyase (carboxylating), EC 2.2.1.7
   H(+) + pyruvate + D-glyceraldehyde 3-phosphate <=> CO(2) + 1-deoxy-D-xylulose 5-phosphate(2-)  (intracellular)
   Genes: Bgr_04670 or MetaCyc_GJI6_467_MONOMER

2. ATP:4-(Cytidine 5'-diphospho)-2-C-methyl-D-erythritol 2-phosphotransferase, EC 2.7.1.148
   H(+) + 4-CDP-2-C-methyl-D-erythritol 2-phosphate + ADP <=> 4-CDP-2-C-methyl-D-erythritol(2-) + ATP  (intracellular)
   Genes: Bgr_04530 or MetaCyc_GJI6_453_MONOMER

3. CTP: 2-C-Methyl-D-erythritol 4-phosphate cytidylyltransferase, EC 2.7.7.60
   H(+) + diphosphate(3-) + 4-CDP-2-C-methyl-D-erythritol(2-) <=> H(+) + 2-C-methyl-D-erythritol 4-phosphate(2-) + CTP(3-)  (intracellular)
   Genes: Bgr_06650

4. 2-Phospho-4-(cytidine 5'-diphospho)-2-C-methyl-D-erythritol CMP-lyase (cyclizing), EC 4.6.1.12
   4-CDP-2-C-methyl-D-erythritol 2-phosphate <=> 2-C-methyl-D-erythritol 2,4-cyclic diphosphate(2-) + CMP  (intracellular)
   Genes: Bgr_06650

5. (E)-4-hydroxy-3-methylbut-2-en-1-yl-diphosphate:oxidized ferredoxin oxidoreductase (hydrating), EC 1.17.7.1
   H(+) + 2-C-methyl-D-erythritol 2,4-cyclic diphosphate(2-) + 2 reduced ferredoxin <=> 2 oxidized ferredoxin + H2O + 1-hydroxy-2-methyl-2-(E)-butenyl 4-diphosphate  (intracellular)
   Genes: Bgr_18770 or MetaCyc_GJI6_1869_MONOMER

6. R08210, EC 1.17.1.2
   Dimethylallyl diphosphate + H2O + NAD(+) <=> H(+) + NADH(2-) + 1-hydroxy-2-methyl-2-(E)-butenyl 4-diphosphate  (intracellular)
   Genes: Bgr_04730

7. dimethyallyl diphosphate:NADP+ oxidoreductase, EC 1.17.1.2
   Dimethylallyl diphosphate + H2O + NADP(+) <=> H(+) + NADPH + 1-hydroxy-2-methyl-2-(E)-butenyl 4-diphosphate  (intracellular)
   Genes: Bgr_04730 or MetaCyc_GJI6_473_MONOMER

8. isopentenyl-diphosphate:NAD(P)+ oxidoreductase, EC 1.17.1.2
   H2O + NADP(+) + Isopentenyl diphosphate <=> H(+) + NADPH + 1-hydroxy-2-methyl-2-(E)-butenyl 4-diphosphate  (intracellular)
   Genes: Bgr_04730 or MetaCyc_GJI6_473_MONOMER

9. isopentenyl-diphosphate:NAD+ oxidoreductase, EC 1.17.1.2
   H2O + NAD(+) + Isopentenyl diphosphate <=> H(+) + NADH(2-) + 1-hydroxy-2-methyl-2-(E)-butenyl 4-diphosphate  (intracellular)
   Genes: Bgr_04730

10. GPPSYN-RXN, EC 2.5.1.1, 2.5.1.10, 2.5.1.29
   Dimethylallyl diphosphate + Isopentenyl diphosphate <=> Geranyl diphosphate + diphosphate(3-)  (intracellular)
   Genes: Bgr_18730

11. Geranyl-diphosphate:isopentenyl-diphosphate geranyltrans-transferase, EC 2.5.1.1, 2.5.1.10, 2.5.1.29
   Geranyl diphosphate + Isopentenyl diphosphate <=> diphosphate(3-) + Farnesyl diphosphate  (intracellular)
   Genes: Bgr_18730 or MetaCyc_GJI6_1865_MONOMER

12. (2E,6E)-farnesyl-diphosphate:isopentenyl-diphosphate farnesyltranstransferase (adding 5 isopentenyl units), EC 2.5.1.90
   Farnesyl diphosphate + 5 Isopentenyl diphosphate <=> 5 diphosphate(3-) + all-trans-Octaprenyl diphosphate  (intracellular)
   Genes: Bgr_04500 or MetaCyc_GJI6_450_MONOMER

Genes: Bgr_04670, MetaCyc_GJI6_467_MONOMER, Bgr_06650, Bgr_04530, MetaCyc_GJI6_453_MONOMER, Bgr_18770, MetaCyc_GJI6_1869_MONOMER, Bgr_04730, MetaCyc_GJI6_473_MONOMER, Bgr_18730, MetaCyc_GJI6_1865_MONOMER, Bgr_04500, MetaCyc_GJI6_450_MONOMER